AGORA2 Cutibacterium acnes SK182: Starch and sucrose metabolism
Organism: Cutibacterium acnes SK182
15 reactions and 24 genes.

- cellobiose + H2O => 2 D-glucose in the cytosol. 1,4-beta-D-Glucan glucohydrolase (EC 3.2.1.21), encoded by WP_002520480.1 or HMPREF9205_RS07980. MetaNetX MNXR6106.
- Maltose + phosphate <=> beta D-Glucose 1-phosphate + D-glucose in the cytosol. Maltose phosphorylase (EC 2.4.1.8), encoded by HMPREF9205_RS07630 and HMPREF9205_RS07630. MetaNetX MNXR93724.
- phosphate + Trehalose <=> beta D-Glucose 1-phosphate + D-glucose in the cytosol. alpha,alpha-Trehalose:orthophosphate beta-D-glucosyltransferase (EC 2.4.1.64), encoded by HMPREF9205_RS07630 and HMPREF9205_RS07630. MetaNetX MNXR93767.
- 2 Sucrose <=> 1F-beta-D-Fructosylsucrose + D-glucose in the cytosol. Sucrose:sucrose 1F-beta-D-fructosyltransferase, encoded by WP_002516151.1 or HMPREF9205_RS06015.
- Glycogen + phosphate => D-Glucose 1-phosphate in the cytosol. glycogen phosphorylase, encoded by HMPREF9205_RS03290 or WP_002548083.1. MetaNetX MNXR93939.
- 3-Phospho-D-glyceroyl phosphate + D-Glucose 1-phosphate <=> 3-Phospho-D-glycerate + Alpha-D-Glucose 1,6-bisphosphate in the cytosol. 3 phospho D glyceroyl phosphate alpha D glucose 1 phosphate 6 phosphotransferase, encoded by HMPREF9205_RS03340 or WP_002519750.1 or WP_032502004.1. MetaNetX MNXR33785.
- D-Glucose 6-phosphate + UDPglucose => H+ + alpha,alpha-Trehalose 6-phosphate + UDP in the cytosol. alpha,alpha-trehalose-phosphate synthase (UDP-forming) (EC 2.4.1.15), encoded by HMPREF9205_RS08310. MetaNetX MNXR69996.
- H2O + alpha,alpha-Trehalose 6-phosphate => phosphate + Trehalose in the cytosol. trehalose-phosphatase (EC 3.1.3.12), encoded by HMPREF9205_RS08305. MetaNetX MNXR5121.
- Trehalose <=> Maltose in the cytosol. maltose trehalose isomerase (EC 5.4.99.16), encoded by (WP_002547895.1 or HMPREF9205_RS07605) or (HMPREF9205_RS09825 or WP_002520323.1). MetaNetX MNXR3648.
- Maltose + maltotriose => D-glucose + Maltotetraose in the cytosol. Amylomaltase (maltotriose) (EC 2.4.1.25), encoded by HMPREF9205_RS06005. MetaNetX MNXR94163.
- Maltose + Maltotetraose => D-glucose + maltopentaose in the cytosol. Amylomaltase (maltotetraose) (EC 2.4.1.25), encoded by HMPREF9205_RS06005. MetaNetX MNXR94164.
- Maltose + maltopentaose => D-glucose + Maltohexaose in the cytosol. Amylomaltase (maltopentaose) (EC 2.4.1.25), encoded by HMPREF9205_RS06005. MetaNetX MNXR94165.
- Maltose + Maltohexaose => D-glucose + maltoheptaose in the cytosol. Amylomaltase (maltohexaose) (EC 2.4.1.25), encoded by HMPREF9205_RS06005. MetaNetX MNXR94166.
- H2O + Maltose => 2 D-glucose in the cytosol. Alpha-Glucosidase (EC 3.2.1.20), encoded by (HMPREF9205_RS04075 or HMPREF9205_RS04080 or HMPREF9205_RS02880) or (HMPREF9205_RS04775 or WP_002548013.1). KEGG R00028; MetaNetX MNXR101350.
- H2O + Trehalose => 2 D-glucose in the cytosol. Alpha, Alpha-Trehalase (EC 3.2.1.28), encoded by HMPREF9205_RS02885 or WP_002518535.1. KEGG R06103; MetaNetX MNXR95163.

Genes: HMPREF9205_RS06005, WP_002520480.1, HMPREF9205_RS07980, HMPREF9205_RS03340, WP_002519750.1, WP_032502004.1, HMPREF9205_RS03290, WP_002548083.1, HMPREF9205_RS04075, HMPREF9205_RS04080, HMPREF9205_RS02880, HMPREF9205_RS04775, WP_002548013.1, HMPREF9205_RS07630, WP_002547895.1, HMPREF9205_RS07605, HMPREF9205_RS09825, WP_002520323.1, WP_002516151.1, HMPREF9205_RS06015, HMPREF9205_RS08305, HMPREF9205_RS08310, HMPREF9205_RS02885, WP_002518535.1